One subsystem of Arabidopsis_CoreModel (ankueken/SCC), a genome-scale metabolic model of Arabidopsis thaliana: 9 reactions and 4 genes.

reaction | equation | compartment | EC | gene rule | PMID
H-Ser dehydrogenase_k1 | H+, proton [chloroplast] + NADPH [chloroplast] + Aspartate 4-semialdehyde [chloroplast] + Enzyme_GPR_56 -> Enzyme_GPR_56_complex | several | 1.1.1.3 | 4*(AK-HSDH I AK-HSDH II) | -
H-Ser dehydrogenase_k1 | Enzyme_GPR_56_complex -> H+, proton [chloroplast] + NADPH [chloroplast] + Aspartate 4-semialdehyde [chloroplast] + Enzyme_GPR_56 | several | 1.1.1.3 | 4*(AK-HSDH I AK-HSDH II) | -
H-Ser dehydrogenase_k1 | H+, proton [chloroplast] + NADH [chloroplast] + Aspartate 4-semialdehyde [chloroplast] + Enzyme_GPR_56 -> Enzyme_GPR_56_complex | several | 1.1.1.3 | 4*(AK-HSDH I AK-HSDH II) | -
H-Ser dehydrogenase_k2 | Enzyme_GPR_56_complex -> NADP+ [chloroplast] + Homoserine [chloroplast] + Enzyme_GPR_56 | several | 1.1.1.3 | 4*(AK-HSDH I AK-HSDH II) | -
H-Ser kinase_k1 | ATP [chloroplast] + Homoserine [chloroplast] + Enzyme_GPR_134 -> Enzyme_GPR_134_complex | several | 2.7.1.39 | HSK | -
H-Ser kinase_k1 | Enzyme_GPR_134_complex -> ATP [chloroplast] + Homoserine [chloroplast] + Enzyme_GPR_134 | several | 2.7.1.39 | HSK | -
H-Ser kinase_k2 | Enzyme_GPR_134_complex -> H+, proton [chloroplast] + ADP [chloroplast] + O-Phosphohomoserine [chloroplast] + Enzyme_GPR_134 | several | 2.7.1.39 | HSK | -
H-Ser dehydrogenase_k1 | Enzyme_GPR_56_complex -> H+, proton [chloroplast] + NADH [chloroplast] + Aspartate 4-semialdehyde [chloroplast] + Enzyme_GPR_56 | several | 1.1.1.3 | 4*(AK-HSDH I AK-HSDH II) | -
H-Ser dehydrogenase_k2 | Enzyme_GPR_56_complex -> NAD+ [chloroplast] + Homoserine [chloroplast] + Enzyme_GPR_56 | several | 1.1.1.3 | 4*(AK-HSDH I AK-HSDH II) | -

Genes: 4*, AK-HSDH I, AK-HSDH II, HSK

Subsystem: methionine synthesis, threonine synthesis